One subsystem of AGORA2 Escherichia coli 99 0815, a genome-scale metabolic model of Escherichia coli 99 0815, version 2.01: 3 reactions and 2 genes.

1. 3-oxoadipyl-CoA thiolase, EC 2.3.1.174
   Coenzyme A + 3-Oxoadipyl-CoA → Acetyl-CoA + Succinyl-CoA  (cytosol)

2. 1,2-dihydrodihydroxybenzoate dehydrogenase, EC 1.3.1.25
   cis-1,2-dihydroxycyclohexa-3,5-diene-1-carboxylate + Nicotinamide adenine dinucleotide → Catechol + Carbon dioxide + proton + Nicotinamide adenine dinucleotide - reduced  (cytosol)
   Genes: WP_000347633.1

3. benzoylformate carboxy-lyase
   Benzoylformate + proton ⇌ Benzaldehyde + Carbon dioxide  (cytosol)
   Genes: BC13_RS14250

Subsystem: Benzoate degradation